One subsystem of KBase model GCF_001729485.1, a genome-scale metabolic model of Streptomyces lydicus: 4 reactions and 12 genes.
The model file names no subsystems; reactions are grouped by the subsystem or pathway that their identifiers have in BiGG, VMH, KEGG or MetaCyc, so a group may be only a fragment of its pathway.

1. 6-Amino-2-oxohexanoate cyclation
   2-Oxo-6-aminocaproate => H2O + H+ + delta1-Piperideine-2-carboxylate  (cytosol)

2. Butanoyl-CoA:(acceptor) 2,3-oxidoreductase, EC 1.3.1.44, 1.3.8.1
   NADH + H+ + Crotonyl-CoA => NAD + Butyryl-CoA  (cytosol)
   Genes: SL103_RS23080 or (SL103_RS10845 and SL103_RS14990 and SL103_RS16245 and SL103_RS14995 and SL103_RS05415 and SL103_RS31975 and SL103_RS04095 and SL103_RS23505 and SL103_RS21530)

3. L-Lysine:oxygen 2-oxidoreductase (decarboxylating), EC 1.13.12.2
   O2 + L-Lysine => H2O + CO2 + 5-Aminopentanamide  (cytosol)
   Genes: SL103_RS12270

4. 5-Aminopentanamide amidohydrolase, EC 3.5.1.30
   H2O + 5-Aminopentanamide => NH3 + 5-Aminopentanoate  (cytosol)
   Genes: SL103_RS12265

Subsystem: Lysine degradation